Lreu_MM2_3 (Lactobacillus_reuteri_MM41A_GEM): genome-scale metabolic model of Limosilactobacillus reuteri

The model has 1058 reactions, 940 metabolites and 1004 genes. Metabolites by compartment: cytosol 786, extracellular space 105, default 49.
The model file names no subsystems; reactions are grouped by the subsystem or pathway that their identifiers have in BiGG, VMH, KEGG or MetaCyc, so a group may be only a fragment of its pathway.

Subsystems (reactions, genes):
- Transport: 114, 211
- Reactions with no subsystem: 108, 132
- Cofactor and Prosthetic Group Biosynthesis: 106, 111
- Exchange and demand reactions: 105, 0
- Nucleotide Salvage Pathway: 89, 73
- Cell Envelope Biosynthesis: 87, 38
- Alternate Carbon Metabolism: 57, 99
- Transport, extracellular: 40, 23
- Membrane Lipid Metabolism: 25, 26
- Glycerophospholipid metabolism: 25, 11
- Purine and Pyrimidine Biosynthesis: 25, 38
- tRNA charging: 19, 24
- Methionine Metabolism: 17, 21
- Tyrosine, Tryptophan, and Phenylalanine Metabolism: 16, 24
- Amino Acid Metabolism: 15, 13
- Arginine and proline metabolism: 15, 23
- Threonine and Lysine Metabolism: 15, 25
- Glycolysis / Gluconeogenesis: 15, 51
- Folate Metabolism: 11, 15
- Pentose phosphate pathway: 8, 15
- Oxidative Phosphorylation: 8, 15
- Alanine and Aspartate Metabolism: 7, 11
- Sterol Biosynthesis: 7, 5
- Citric Acid Cycle: 6, 12
- Glycine and Serine Metabolism: 6, 12
- Peptidoglycan Metabolism: 6, 4
- Pyruvate metabolism: 5, 20
- Nitrogen metabolism: 5, 9
- Carbohydrates and related molecules: 4, 3
- Cysteine Metabolism: 4, 8
- Purine metabolism: 4, 7
- Anaplerotic Reactions: 4, 8
- Metabolite Repair: 4, 2
- Riboflavin metabolism: 3, 5
- Butanoate metabolism: 3, 1
- Nucleotide Metabolism: 3, 5
- Glycerolipid metabolism: 3, 9
- Methylglyoxal Metabolism: 3, 6
- Membrane bioenergetics: 3, 8
- Fatty Acid Metabolism: 3, 1
- Pyrimidine metabolism: 3, 2
- Valine, leucine and isoleucine degradation: 3, 4
- Porphyrin and chlorophyll metabolism: 3, 4
- Valine, leucine, and isoleucine metabolism: 2, 7
- Carbohydrate Metabolism: 2, 3
- Nucleotides and nucleic acids: 2, 3
- Vitamins and Cofactor Biosynthesis: 2, 2
- Thiamine metabolism: 2, 4
- Amino acids and related molecules: 2, 3
- Cholesterol metabolism: 2, 3
- Teichoic acid biosynthesis: 2, 2
- Galactose metabolism: 2, 2
- Lipopolysaccharide Biosynthesis / Recycling: 2, 2
- Glutamate metabolism: 2, 4
- Histidine metabolism: 2, 4
- Starch and sucrose metabolism: 2, 7
- Transport of unknown mechanism: 1, 0
- IMP Biosynthesis: 1, 3
- 1 2 Propanediol Catabolism: 1, 2
- Peptidoglycan biosynthesis: 1, 2
- Coenzymes and prosthetic groups: 1, 1
- ATP-driven transport: 1, 2
- Biomass and maintenance functions: 1, 2
- Transport, Inner Membrane: 1, 16
- Benzoate degradation: 1, 2
- Folate biosynthesis: 1, 1
- Putative Transporters: 1, 1
- Glyoxylate Metabolism: 1, 1
- Nicotinate and nicotinamide metabolism: 1, 2
- Aromatic Compounds Degradation, Nicotinic acid pathway: 1, 1
- Fructose and mannose metabolism: 1, 1
- PEP-dependent transporter: 1, 8
- Selenoamino acid metabolism: 1, 3
- Transport, Outer Membrane Porin: 1, 1
- Tryptophan metabolism: 1, 3
- Polyprenyl Metabolism: 1, 1

Biomass reaction Biomass equation LLA specific: 0.0064 capsular polysaccharide linkage unit LRE specific [default] + 0.00074 DNA composition lactis specific [cytosol] + 0.00015 Lipoteichoic acid n16 with 0 38 ala and 062 gal [cytosol] + 0.119 Peptidoglycan [cytosol] + 0.004201 Protein for biomass lactis specific v3 [cytosol] + 0.00329 RNA biosynthesis lactis [cytosol] + 39.4 ATP [cytosol] + 0.000138 Cardiolipin lactis specific [cytosol] + 0.0002 Coenzyme A [cytosol] + 9.6e-05 Diglucosyl 1 2 diacylglycerol [cytosol] + 39.4 H2O [cytosol] + 1.3e-05 1 lysyl phosphatidyl glycerol LRE specific [default] + 1.3e-05 Monoglucosyl 1 2 diacylglycerol [cytosol] + 0.002 Nicotinamide adenine dinucleotide [cytosol] + 6.1e-05 Phospatidylglycerol Lactis specific [cytosol] + 1e-05 5,6,7,8-Tetrahydrofolate [cytosol] + 1e-05 Thiamine diphosphate [cytosol] + 0.0002 Undecaprenyl diphosphate [cytosol] => 39.4 ADP [cytosol] + 39.4 H+ [cytosol] + 39.4 Phosphate [cytosol]

Biomass reaction Biomass equation LLA specific: 0.0064 capsular polysaccharide linkage unit LRE specific [default] + 0.00074 DNA composition lactis specific [cytosol] + 0.00015 Lipoteichoic acid n16 with 0 38 ala and 062 gal [cytosol] + 0.119 Peptidoglycan [cytosol] + 0.004201 Protein for biomass lactis specific v3 [cytosol] + 0.00329 RNA biosynthesis lactis [cytosol] + 0.000138 Cardiolipin lactis specific [cytosol] + 0.0002 Coenzyme A [cytosol] + 9.6e-05 Diglucosyl 1 2 diacylglycerol [cytosol] + H2O [cytosol] + 1.3e-05 1 lysyl phosphatidyl glycerol LRE specific [default] + 1.3e-05 Monoglucosyl 1 2 diacylglycerol [cytosol] + 0.002 Nicotinamide adenine dinucleotide [cytosol] + 6.1e-05 Phospatidylglycerol Lactis specific [cytosol] + 1e-05 5,6,7,8-Tetrahydrofolate [cytosol] + 1e-05 Thiamine diphosphate [cytosol] + 0.0002 Undecaprenyl diphosphate [cytosol] =>